A KEGG organism pathway
Organism: Aeromonas sp. ASNIH5 (Prokaryotes > Bacteria > other Gammaproteobacteria > Aeromonas)
Genes are placed on KEGG's reference pathway by orthology. The organism may not use every step.
Only part of this genome's gene assignments is listed here.

Reaction sequence 1 (genes listed for only part of it)
Step 1: D-Glucose 1-phosphate => dTDP-glucose. Reaction R02328.
Step 2: dTDP-glucose => dTDP-4-oxo-6-deoxy-D-glucose. dTDP-glucose <=> dTDP-4-oxo-6-deoxy-D-glucose + H2O (R06513, EC 4.2.1.46). Catalysed by dTDP-glucose 4,6-dehydratase: rfbB (C2U30_22165).
Step 3: dTDP-4-oxo-6-deoxy-D-glucose <=> dTDP-4-dehydro-beta-L-rhamnose (R06514, EC 5.1.3.13). Catalysed by dTDP-4-dehydrorhamnose 3,5-epimerase: rfbC (C2U30_22180).
Step 4: dTDP-4-dehydro-beta-L-rhamnose => dTDP-L-rhamnose. Reaction R02777.

Name of this pathway: Polyketide sugar unit biosynthesis - Aeromonas sp. ASNIH5
KEGG pathway aes00523
Class: Metabolism > Metabolism of terpenoids and polyketides

Modules complete in this genome
dTDP-L-Rha biosynthesis, Glc-1P => dTDP-L-Rha (M00793)
